One subsystem of Clostridium difficile R20291 (csbl/Jenior_CdifficileGENRE_2021), a genome-scale metabolic model of Clostridioides difficile R20291: 12 reactions and 10 genes.
The model file names no subsystems; reactions are grouped by the subsystem or pathway that their identifiers have in BiGG, VMH, KEGG or MetaCyc, so a group may be only a fragment of its pathway.

1. 5-methyltetrahydrofolate:NADP+ oxidoreductase, EC 1.5.1.20
   NADP + 5-Methyltetrahydrofolate ⇌ NADPH + H+ + 5-10-Methylenetetrahydrofolate  (cytosol)
   Genes: 645463.3.peg.706

2. 5,10-methylenetetrahydrofolate:NADP+ oxidoreductase, EC 1.5.1.5
   NADP + 5-10-Methylenetetrahydrofolate ⇌ NADPH + 5-10-Methenyltetrahydrofolate  (cytosol)
   Genes: 645463.3.peg.704 and 645463.3.peg.704

3. 5,10-Methenyltetrahydrofolate 5-hydrolase(decyclizing), EC 3.5.4.9
   H2O + 5-10-Methenyltetrahydrofolate → H+ + 10-Formyltetrahydrofolate  (cytosol)

4. 5-Formiminotetrahydrofolate ammonia-lyase (cyclizing), EC 4.3.1.4
   NH3 + 5-10-Methenyltetrahydrofolate → 2 H+ + 5-Formiminotetrahydrofolate  (cytosol)
   Genes: 645463.3.peg.703

5. N2-Formyl-N1-(5-phospho-D-ribosyl)glycinamide formyltransferase, EC 2.1.2.2
   2 H+ + Tetrahydrofolate + N-Formyl-GAR ⇌ H2O + 5-10-Methenyltetrahydrofolate + GAR  (cytosol)
   Genes: 645463.3.peg.233

6. S-Aminomethyldihydrolipoylprotein:(6S)-tetrahydrofolate aminomethyltransferase (ammonia-forming), EC 2.1.2.10
   H2O + 5-10-Methenyltetrahydrofolate ⇌ H+ + 5-Formyltetrahydrofolate  (cytosol)
   Genes: 645463.3.peg.233

7. 5-Formyltetrahydrofolate:L-glutamate N-formiminotransferase, EC 2.1.2.5
   L-Glutamate + 5-Formyltetrahydrofolate ⇌ H+ + Tetrahydrofolate + N-Formyl-L-glutamate  (cytosol)
   Genes: 645463.3.peg.2630

8. Formate:tetrahydrofolate ligase (ADP-forming), EC 6.3.4.3
   ATP + Formate + Tetrahydrofolate → ADP + Phosphate + 10-Formyltetrahydrofolate  (cytosol)
   Genes: 645463.3.peg.702

9. 5,6,7,8-Tetrahydrofolate:NADP+ oxidoreductase, EC 1.5.1.3
   NADP + Tetrahydrofolate ⇌ NADPH + H+ + Dihydrofolate  (cytosol)
   Genes: 645463.3.peg.2865 or 645463.3.peg.58 or 645463.3.peg.2866

10. Dihydrofolate:NADP+ oxidoreductase, EC 1.5.1.3
   NADP + Dihydrofolate ⇌ NADPH + H+ + Folate  (cytosol)
   Genes: 645463.3.peg.2865 or 645463.3.peg.58 or 645463.3.peg.2866

11. 5-Formyltetrahydrofolate cyclo-ligase (ADP-forming), EC 6.3.3.2
   ATP + 5-Formyltetrahydrofolate → ADP + Phosphate + 5-10-Methenyltetrahydrofolate  (cytosol)
   Genes: 645463.3.peg.3495

12. 5-methyltetrahydrofolate:NAD+ oxidoreductase, EC 1.5.1.20
   NAD + 5-Methyltetrahydrofolate ⇌ NADH + H+ + 5-10-Methylenetetrahydrofolate  (cytosol)
   Genes: 645463.3.peg.706

Genes: 645463.3.peg.706, 645463.3.peg.704, 645463.3.peg.2630, 645463.3.peg.703, 645463.3.peg.3495, 645463.3.peg.702, 645463.3.peg.233, 645463.3.peg.2865, 645463.3.peg.58, 645463.3.peg.2866

Subsystem: One carbon pool by folate